Alternate Carbon Metabolism in an organism or community that the file does not name
Subsystem of CparvumIowaII (acalvarezy/Crypto_transcriptomics), a genome-scale metabolic model of an organism or community that the file does not name. It holds 3 reactions and 3 genes.
The model file names no subsystems; reactions are grouped by the subsystem or pathway that their identifiers have in BiGG, VMH, KEGG or MetaCyc, so a group may be only a fragment of its pathway.

1. Deoxyribose-phosphate aldolase, EC 4.1.2.4
   2-Deoxy-D-ribose 5-phosphate → Acetaldehyde + Glyceraldehyde 3-phosphate  (cytoplasm)
   Genes: cgd3_3200-RA-p1

2. Acetaldehyde condensation
   2 Acetaldehyde → R Acetoin  (cytoplasm)
   Genes: cgd7_3120-RA-p1

3. Glycerol-3-phosphate dehydrogenase (NADP), EC 1.1.1.94
   Glycerol 3-phosphate + NADP+ → Dihydroxyacetone phosphate + H+ + NADPH  (cytoplasm)
   Genes: cgd2_210-RA-p1